Model Exported from COBRA Toolbox (hongzhonglu/yeast_GEM_multi_omics_analysis): Glycine, serine and threonine metabolism
Organism: Saccharomyces cerevisiae S288C
21 reactions and 18 genes.

reaction | equation | compartment | EC | gene rule | PMID
aspartate kinase | ATP + L-aspartate → 4-phospho-L-aspartate + ADP | cytoplasm | - | HOM3 | -
aspartate-semialdehyde dehydrogenase | 4-phospho-L-aspartate + H+ + NADPH → L-aspartate 4-semialdehyde + NADP(+) + phosphate | cytoplasm | - | HOM2 | -
homoserine dehydrogenase (NADH) | H+ + L-aspartate 4-semialdehyde + NADH → L-homoserine + NAD | cytoplasm | - | HOM6 | -
homoserine kinase | ATP + L-homoserine → ADP + H+ + O-phospho-L-homoserine | cytoplasm | - | THR1 | -
threonine synthase | H2O + O-phospho-L-homoserine → L-threonine + phosphate | cytoplasm | - | THR4 | -
threonine aldolase | L-threonine → acetaldehyde + L-glycine | cytoplasm | - | GLY1 | -
glycine hydroxymethyltransferase | L-serine + THF ⇌ 5,10-methylenetetrahydrofolate + H2O + L-glycine | cytoplasm | - | SHM2 | -
homoserine dehydrogenase (NADP) | H+ + L-aspartate 4-semialdehyde + NADPH → L-homoserine + NADP(+) | cytoplasm | - | HOM6 | -
glycine C-acetyltransferase | CoA + L-2-amino-3-oxobutanoate → acetyl-CoA + L-glycine | cytoplasm | - | - | -
glycine cleavage system | L-glycine + NAD + THF → 5,10-methylenetetrahydrofolate + ammonium + CO2 + NADH | cytoplasm | - | GCV3 and GCV1 and LPD1 and GCV2 | -
glycine-cleavage complex (lipoamide) | dihydrolipoamide + NAD → H+ + lipoamide + NADH | cytoplasm | - | (GCV3 and GCV1 and LPD1 and GCV2) or (KGD2 and LPD1 and KGD1) | -
L-allo-threonine aldolase | L-allothreonine → acetaldehyde + L-glycine | cytoplasm | - | GLY1 | -
L-threonine deaminase | L-threonine → 2-oxobutanoate + ammonium | cytoplasm | - | ILV1 | -
phosphoglycerate dehydrogenase | 3-phosphonato-D-glycerate(3-) + NAD → 3-phospho-hydroxypyruvate + H+ + NADH | cytoplasm | - | SER3 or SER33 | -
phosphoserine transaminase | 3-phospho-hydroxypyruvate + L-glutamate → 2-oxoglutarate + 3-phospho-serine | cytoplasm | - | SER1 | -
phosphoglycerate dehydrogenase | NAD + 2-hydroxyglutarate ⇌ 2-oxoglutarate + H+ + NADH | cytoplasm | - | SER33 or SER3 | -
phosphoserine phosphatase (L-serine) | 3-phospho-serine + H2O → L-serine + phosphate | cytoplasm | - | SER2 | -
L-2-amino-3-oxobutanoate decarboxylation (spontaneous) | H+ + L-2-amino-3-oxobutanoate → aminoacetone + CO2 | cytoplasm | - | - | -
Aminoacetone:oxygen oxidoreductase(deaminating)(flavin-containing) | aminoacetone + H2O + oxygen → ammonium + hydrogen peroxide + methylglyoxal | cytoplasm | - | - | -
acid phosphatase / phosphotransferase | H2O + O-phospho-L-threonine → L-threonine + phosphate | cytoplasm | - | - | -
D-O-Phosphoserine phosphohydrolase | H2O + O-phosphonatooxy-D-serine(2-) ⇌ phosphate + D-Serine | cytoplasm | - | - | -

Genes: HOM3, HOM2, GCV3, GCV1, LPD1, GCV2, SHM2, KGD2, KGD1, HOM6, THR1, GLY1, ILV1, SER3, SER33, SER2, SER1, THR4